MegaModel for ASV10593 from 2 GCFs (ModelSEED/ProjectNotebooks): Glycine and Serine Metabolism
Organism: an organism or community that the file does not name
3 reactions and 4 genes.
The model file names no subsystems; reactions are grouped by the subsystem or pathway that their identifiers have in BiGG, VMH, KEGG or MetaCyc, so a group may be only a fragment of its pathway.

reaction | equation | compartment | EC | gene rule | PMID
GLYCK2: Glycerate Kinase | D-glycerate + ATP => D-Glycerate 2-phosphate + ADP + H+ | cytosol | 2.7.1.165, 2.7.1.31 | Y15_RS0102985 or WP_016896906.1 | -
PSERT: Phosphoserine Transaminase | 3-phosphonatooxypyruvate(3-) + L-glutamate => O-Phospho-L-serine + 2-Oxoglutarate | cytosol | 2.6.1.52 | 1175629.3.503_2.peg | -
PSP_L: Phosphoserine Phosphatase (L-Serine) | H2O + O-Phospho-L-serine => phosphate + L-serine | cytosol | 3.1.3.3 | 1175629.3.1417_4.peg | -